One subsystem of Brevundimonas-naejangsanensis (paromita98/RECONSTRUCTION-OF-GENOME-SCALE-METABOLIC-MODEL), a genome-scale metabolic model of Brevundimonas naejangsanensis: 18 reactions and 5 genes.

1. L-Tryptophan:2-oxoglutarate aminotransferase, EC 2.6.1.1, 2.6.1.57, 2.6.1.27
   2-Oxoglutarate + L-Tryptophan <-> L-Glutamate + Indolepyruvate  (cytosol)
   Genes: NZ_CP032707_1_2413705_2412515
   KEGG R00684; MetaNetX MNXR104947

2. 5-Hydroxy-L-tryptophan:2-oxoglutarate aminotransferase, EC 2.6.1.1, 2.6.1.57, 2.6.1.27
   2-Oxoglutarate + 5-Hydroxy-L-tryptophan <-> L-Glutamate + 5-Hydroxyindolepyruvate  (cytosol)
   Genes: NZ_CP032707_1_2413705_2412515
   MetaNetX MNXR107675

3. Indolelactate:NAD+ oxidoreductase, EC 1.1.1.110, 1.1.1.222
   NAD + Indolelactate <-> H+ + NADH + Indolepyruvate  (cytosol)
   KEGG R01971; MetaNetX MNXR107253

4. Phenyllactate:NAD+ oxidoreductase, EC 1.1.1.110, 1.1.1.222
   NAD + PLCT <-> H+ + NADH + Phenylpyruvate  (cytosol)
   MetaNetX MNXR106955

5. Phenyllactate:NADP+ oxidoreductase, EC 1.1.1.110, 1.1.1.222
   NADP + PLCT <-> H+ + NADPH + Phenylpyruvate  (cytosol)
   MetaNetX MNXR106956

6. 4-hydroxyphenyllactate:NAD+ oxidoreductase, EC 1.1.1.110, 1.1.1.222
   NAD + HPL <-> H+ + NADH + p-hydroxyphenylpyruvate  (cytosol)
   KEGG R03336; MetaNetX MNXR94842

7. (R)-3-(4-hydroxyphenyl)lactate:NAD+ 2-oxidoreductase, EC 1.1.1.110, 1.1.1.222
   NAD + (R)-3-(4-Hydroxyphenyl)lactate <-> H+ + NADH + p-hydroxyphenylpyruvate  (cytosol)
   KEGG R03337; MetaNetX MNXR108103

8. 4-Hydroxyphenyllactate:NADP+ oxidoreductase, EC 1.1.1.110, 1.1.1.222
   NADP + HPL <-> H+ + NADPH + p-hydroxyphenylpyruvate  (cytosol)
   KEGG R03338; MetaNetX MNXR108104

9. (R)-3-(4-hydroxyphenyl)lactate:NADP+ 2-oxidoreductase, EC 1.1.1.110, 1.1.1.222
   NADP + (R)-3-(4-Hydroxyphenyl)lactate <-> H+ + NADPH + p-hydroxyphenylpyruvate  (cytosol)
   KEGG R03339; MetaNetX MNXR108105

10. (E)-cinnamoyl-CoA:(R)-phenyllactate CoA-transferase, EC 2.8.3.17
   H+ + PLCT + Cinnamoyl-CoA -> (E)-Cinnamate + (R)-Phenyllactyl-CoA  (cytosol)
   KEGG R07796; MetaNetX MNXR111381

11. 3-(aryl)acrylate reductase, EC 1.3.8.15
   (E)-Cinnamate + ETF-Reduced -> H+ + ETF-Oxidized + Phenylpropanoate  (cytosol)
   Genes: NZ_CP032707_1_199496_200623 or NZ_CP032707_1_2055313_2054186 or NZ_CP032707_1_2957480_2956314 or NZ_CP032707_1_605490_606539

12. (R)-3-(aryl)lactoyl-CoA dehydratase, EC 4.2.1.175
   (R)-Phenyllactyl-CoA -> H2O + H+ + Cinnamoyl-CoA  (cytosol)

13. (R)-3-(aryl)lactoyl-CoA dehydratase, EC 4.2.1.175
   (R)-3-(indol-3-yl)lactoyl-CoA -> H2O + (E)-3-(indol-3-yl)acryloyl-CoA  (cytosol)

14. 3-(aryl)acryloyl-CoA:(R)-3-(aryl)lactate CoA-transferase, EC 2.8.3.17
   Indolelactate + (E)-3-(indol-3-yl)acryloyl-CoA <-> (R)-3-(indol-3-yl)lactoyl-CoA + (2E)-3-(1H-indol-3-yl)prop-2-enoate  (cytosol)

15. 3-(aryl)acrylate reductase, EC 1.3.8.15
   ETF-Reduced + (2E)-3-(1H-indol-3-yl)prop-2-enoate -> H+ + ETF-Oxidized + 3-(1H-indol-3-yl)propanoate  (cytosol)
   Genes: NZ_CP032707_1_199496_200623 or NZ_CP032707_1_2055313_2054186 or NZ_CP032707_1_2957480_2956314 or NZ_CP032707_1_605490_606539

16. (R)-3-(aryl)lactoyl-CoA dehydratase, EC 4.2.1.175
   (2R)-2-hydroxy-3-(4-hydroxyphenyl)propanoyl-CoA -> H2O + 4-Coumaroyl-CoA  (cytosol)

17. 3-(aryl)acryloyl-CoA:(R)-3-(aryl)lactate CoA-transferase, EC 2.8.3.17
   (R)-3-(4-Hydroxyphenyl)lactate + 4-Coumaroyl-CoA <-> 4-Coumarate + (2R)-2-hydroxy-3-(4-hydroxyphenyl)propanoyl-CoA  (cytosol)

18. 3-(aryl)acrylate reductase, EC 1.3.8.15
   4-Coumarate + ETF-Reduced -> H+ + ETF-Oxidized + Phloretate  (cytosol)
   Genes: NZ_CP032707_1_199496_200623 or NZ_CP032707_1_2055313_2054186 or NZ_CP032707_1_2957480_2956314 or NZ_CP032707_1_605490_606539

Subsystem: PWY-8017-2